Alternate Carbon and Nitrogen source, Nucleotide Metabolism in an organism or community that the file does not name
Subsystem of SRR9205841.asm1 (Gibbons-Lab/2021_microbiome_course_data), a genome-scale metabolic model of an organism or community that the file does not name. It holds 4 reactions and 2 genes.
The model file names no subsystems; reactions are grouped by the subsystem or pathway that their identifiers have in BiGG, VMH, KEGG or MetaCyc, so a group may be only a fragment of its pathway.

1. Beta ureidopropionase
   3-Ureidoisobutyrate + H2O + 2 H+ => L-3-Amino-isobutanoate + CO2 + Ammonium  (cytosol)

2. Urate oxidase, EC 1.7.3.3
   H2O + O2 + Urate => 5-Hydroxyisourate + Hydrogen peroxide + H+  (cytosol)
   Genes: k141_113_212

3. Hydroxyisourate hydrolase, EC 3.5.2.17
   5-Hydroxyisourate + H2O <=> 5-Hydroxy-2-oxo-4-ureido-2,5-dihydro-1H-imidazole-5-carboxylate  (cytosol)
   Genes: k141_202_90

4. 5-Hydroxy-2-oxo-4-ureido-2,5-dihydro-1H-imidazole-5-carboxylate decarboxylase, spontaneous
   5-Hydroxy-2-oxo-4-ureido-2,5-dihydro-1H-imidazole-5-carboxylate + H+ => Allantoin + CO2  (cytosol)

Genes: k141_202_90, k141_113_212